KBase model GCF_000284415.1: One carbon pool by folate
Organism: Pararhodospirillum photometricum DSM 122
7 reactions and 4 genes.
The model file names no subsystems; reactions are grouped by the subsystem or pathway that their identifiers have in BiGG, VMH, KEGG or MetaCyc, so a group may be only a fragment of its pathway.

1. 5-methyltetrahydrofolate:NADP+ oxidoreductase, EC 1.5.1.20
   NADP + 5-Methyltetrahydrofolate <=> NADPH + H+ + 5-10-Methylenetetrahydrofolate  (cytosol)
   Genes: RSPPHO_RS01495

2. 5,10-methylenetetrahydrofolate:NADP+ oxidoreductase, EC 1.5.1.5
   NADP + 5-10-Methylenetetrahydrofolate <=> NADPH + 5-10-Methenyltetrahydrofolate  (cytosol)
   Genes: RSPPHO_RS00710

3. 5,10-Methenyltetrahydrofolate 5-hydrolase(decyclizing), EC 3.5.4.9
   H2O + 5-10-Methenyltetrahydrofolate <=> H+ + 10-Formyltetrahydrofolate  (cytosol)
   Genes: RSPPHO_RS00710

4. 5-methyltetrahydrofolate:NAD+ oxidoreductase, EC 1.5.1.20
   NAD + 5-Methyltetrahydrofolate <=> NADH + H+ + 5-10-Methylenetetrahydrofolate  (cytosol)
   Genes: RSPPHO_RS01495

5. 5-Formyltetrahydrofolate cyclo-ligase (ADP-forming), EC 6.3.3.2
   ATP + 5-Formyltetrahydrofolate => ADP + Phosphate + 5-10-Methenyltetrahydrofolate  (cytosol)
   Genes: RSPPHO_RS05295

6. 5,6,7,8-Tetrahydrofolate:NADP+ oxidoreductase, EC 1.5.1.3
   NADP + Tetrahydrofolate <=> NADPH + H+ + Dihydrofolate  (cytosol)
   Genes: RSPPHO_RS11940

7. Dihydrofolate:NADP+ oxidoreductase, EC 1.5.1.3
   NADP + Dihydrofolate <=> NADPH + H+ + Folate  (cytosol)
   Genes: RSPPHO_RS11940

Genes: RSPPHO_RS01495, RSPPHO_RS00710, RSPPHO_RS05295, RSPPHO_RS11940